One subsystem of SRR9222239.asm1 (Gibbons-Lab/2021_microbiome_course_data), a genome-scale metabolic model of an organism or community that the file does not name: 12 reactions and 13 genes.
The model file names no subsystems; reactions are grouped by the subsystem or pathway that their identifiers have in BiGG, VMH, KEGG or MetaCyc, so a group may be only a fragment of its pathway.

1. Acetate kinase, EC 2.7.2.1, 2.7.2.15
   Acetate + ATP <=> Acetyl phosphate + ADP  (cytosol)
   Genes: k141_61_14

2. Phosphotransacetylase, EC 2.3.1.8
   Acetyl-CoA + Phosphate <=> Acetyl phosphate + CoA  (cytosol)
   Genes: k141_15_53

3. 2-alpha-Hydroxyethylthiamine diphosphate lipoamide
   Hydroxy ethyl Thiamin diphosphate + Lipoamide <=> S-Acetyldihydrolipoamide + Thiamine diphosphate  (cytosol)
   Genes: k141_22_20 or k141_22_21 or (k141_22_20 and k141_22_21)

4. Alcohol dehydrogenase (L-lactaldehyde), EC 1.1.1.21, 1.1.1.6, 1.1.1.78
   L-Lactaldehyde + NAD+ <=> H+ + Methylglyoxal + NADH  (cytosol)
   Genes: k141_58_38

5. Aldose reductase (acetol)
   Acetol cytosol + H+ + NADPH => (S)-Propane-1,2-diol + NADP+  (cytosol)
   Genes: k141_114_28 or k141_39_67 or k141_99_3

6. D-Lactaldehyde NAD+ oxidoreductase (glutathione-formylating)
   Reduced glutathione + D-Lactaldehyde + NAD+ <=> H+ + (R)-S-Lactoylglutathione + NADH  (cytosol)
   Genes: k141_96_14

7. Lactate racemase, EC 5.1.2.1
   L-Lactate <=> D-Lactate  (cytosol)
   Genes: k141_41_26

8. Sodium transport out via ABC system, EC 3.6.3.15, 3.6.3.7
   ATP [cytosol] + H2O [cytosol] + Sodium [cytosol] => ADP [cytosol] + H+ [cytosol] + Sodium [extracellular space] + Phosphate [cytosol]
   Genes: k141_32_58

9. Pyruvate formate lyase, EC 2.3.1.54
   CoA + Pyruvate => Acetyl-CoA + Formate  (cytosol)
   Genes: k141_32_16 or k141_85_21 or (k141_32_16 and k141_85_21)

10. Acetaldehyde dehydrogenase (acetylating), EC 1.2.1.10
   Acetaldehyde + CoA + NAD+ <=> Acetyl-CoA + H+ + NADH  (cytosol)
   Genes: k141_99_3

11. Alcohol dehydrogenase  reverse rxn  acetaldehyde   ethanol, EC 1.1.1.1, 1.1.1.71
   Acetaldehyde + H+ + NADH <=> Ethanol + NAD+  (cytosol)
   Genes: k141_58_38 or k141_96_14

12. Alcohol dehydrogenase (ethanol), EC 1.1.1.1, 1.1.1.71
   Ethanol + NAD+ <=> Acetaldehyde + H+ + NADH  (cytosol)
   Genes: k141_58_38 or k141_96_14 or k141_99_3

Genes: k141_99_3, k141_61_14, k141_22_20, k141_22_21, k141_58_38, k141_96_14, k141_114_28, k141_39_67, k141_41_26, k141_32_58, k141_32_16, k141_85_21, k141_15_53

Subsystem: Pyruvate metabolism